Pathway: Riboflavin metabolism - Brucella suis bv. 3
KEGG pathway bsz00740
Organism: Brucella suis bv. 3 (Prokaryotes > Bacteria > Alphaproteobacteria > Brucella)
Projected from a reference pathway through KEGG orthologs, so not all of it need apply to this organism.
Class: Metabolism > Metabolism of cofactors and vitamins

Riboflavin biosynthesis, plants and bacteria, GTP => riboflavin/FMN/FAD (module M00125, partly present):
1) GTP => 2,5-Diamino-6-(5-phospho-D-ribosylamino)pyrimidin-4(3H)-one. GTP + 4 H2O <=> Formate + 2,5-Diamino-6-(5-phospho-D-ribosylamino)pyrimidin-4(3H)-one + 2 Orthophosphate (R00425, EC 3.5.4.25). Catalysed by 3,4-dihydroxy 2-butanone 4-phosphate synthase / GTP cyclohydrolase II: ribB (DK67_1360).
2) 2,5-Diamino-6-(5-phospho-D-ribosylamino)pyrimidin-4(3H)-one => 5-Amino-6-(5'-phosphoribosylamino)uracil. 2,5-Diamino-6-(5-phospho-D-ribosylamino)pyrimidin-4(3H)-one + H2O <=> 5-Amino-6-(5'-phosphoribosylamino)uracil + Ammonia (R03459, EC 3.5.4.26). Catalysed by diaminohydroxyphosphoribosylaminopyrimidine deaminase / 5-amino-6-(5-phosphoribosylamino)uracil reductase: ribD (DK67_1675).
3) 5-Amino-6-(5'-phosphoribosylamino)uracil => 5-Amino-6-(5'-phospho-D-ribitylamino)uracil. 5-Amino-6-(5'-phospho-D-ribitylamino)uracil + NADP+ <=> 5-Amino-6-(5'-phosphoribosylamino)uracil + NADPH + H+ (R03458, EC 1.1.1.193). Catalysed by diaminohydroxyphosphoribosylaminopyrimidine deaminase / 5-amino-6-(5-phosphoribosylamino)uracil reductase: ribD.
4) 5-Amino-6-(5'-phospho-D-ribitylamino)uracil => 5-Amino-6-(1-D-ribitylamino)uracil. Reaction R07280. No gene is listed for this step.
5) New starting compound: D-Ribulose 5-phosphate => L-3,4-Dihydroxybutan-2-one 4-phosphate. D-Ribulose 5-phosphate <=> L-3,4-Dihydroxybutan-2-one 4-phosphate + Formate (R07281, EC 4.1.99.12). Catalysed by 3,4-dihydroxy 2-butanone 4-phosphate synthase / GTP cyclohydrolase II: ribB.
6) 5-Amino-6-(1-D-ribitylamino)uracil + L-3,4-Dihydroxybutan-2-one 4-phosphate => 6,7-Dimethyl-8-(D-ribityl)lumazine. 5-Amino-6-(1-D-ribitylamino)uracil + L-3,4-Dihydroxybutan-2-one 4-phosphate <=> 6,7-Dimethyl-8-(D-ribityl)lumazine + 2 H2O + Orthophosphate (R04457, EC 2.5.1.78). Catalysed by 6,7-dimethyl-8-ribityllumazine synthase: ribH (DK67_1677), ribH2 (DK67_2661).
7) 6,7-Dimethyl-8-(D-ribityl)lumazine => Riboflavin. 2 6,7-Dimethyl-8-(D-ribityl)lumazine <=> Riboflavin + 5-Amino-6-(1-D-ribitylamino)uracil (R00066, EC 2.5.1.9). Catalysed by riboflavin synthase: ribE (DK67_1676).
8) Riboflavin => FMN. ATP + Riboflavin <=> ADP + FMN (R00549, EC 2.7.1.26). Catalysed by riboflavin kinase / FMN adenylyltransferase: ribF (DK67_2219).
9) FMN => FAD. ATP + FMN <=> Diphosphate + FAD (R00161, EC 2.7.7.2). Catalysed by riboflavin kinase / FMN adenylyltransferase: ribF.

Further reactions:
- Reduced FMN => Dimethylbenzimidazole. Reduced FMN + Oxygen <=> Dimethylbenzimidazole + D-Erythrose 4-phosphate + H2O (R09083, EC 1.13.11.79). Catalysed by 5,6-dimethylbenzimidazole synthase: bluB (DK67_3001).
- Dimethylallyl phosphate + Reduced FMN => Prenylated FMNH2. Dimethylallyl phosphate + Reduced FMN <=> Prenylated FMNH2 + Orthophosphate (R11225, EC 2.5.1.129). Catalysed by flavin prenyltransferase: DK67_2308.
